# Metabolic pathways - Frieseomelitta varia (part 9 of 9)
KEGG pathway fvi01100
Organism: Frieseomelitta varia (Eukaryotes > Animals > Insects > Hymenoptera)
Projected from a reference pathway through KEGG orthologs, so not all of it need apply to this organism.

## Further reactions
  Protein lysine <=> Protein N6-methyl-L-lysine. Protein lysine + S-Adenosyl-L-methionine <=> Protein N6-methyl-L-lysine + S-Adenosyl-L-homocysteine (R03875, EC 2.1.1.354, 2.1.1.355, 2.1.1.356, 2.1.1.357, 2.1.1.359, 2.1.1.360, 2.1.1.361, 2.1.1.367, 2.1.1.60). Catalysed by [histone H3]-lysine9 N-methyltransferase (ecotropic virus integration site 1 protein): 122530149; [histone H3]-lysine4 N-trimethyltransferase ASH1L: ash1 (122532291); [histone H3]-lysine4 N-trimethyltransferase MLL3: 122535534; [histone H3]-lysine4 N-trimethyltransferase MLL5: upSET (122539055); [histone H3]-lysine9 N-trimethyltransferase EHMT: G9a (122527463); [histone H3]-lysine4 N-trimethyltransferase SETD1: Set1 (122537046); [histone H3]-lysine36 N-trimethyltransferase: Set2 (122530569); [histone H3]-lysine36 N-dimethyltransferase NSD2: NSD (122533961); [histone H3]-lysine4/36 N-trimethyltransferase SMYD: Smyd3 (122537299); [histone H3]-lysine79 N-trimethyltransferase: gpp (122534351); [histone H4]-lysine20 N-methyltransferase SETD8: Set8 (122529823); [histone H3]-lysine27 N-trimethyltransferase EZH2: E(z) (122533983); [histone H3]-lysine36 N-dimethyltransferase SETMAR: 122538723; calmodulin-lysine N-methyltransferase: 122528506.
  Protein N6-methyl-L-lysine <=> Protein N6,N6-dimethyl-L-lysine. S-Adenosyl-L-methionine + Protein N6-methyl-L-lysine <=> S-Adenosyl-L-homocysteine + Protein N6,N6-dimethyl-L-lysine (R04866, EC 2.1.1.354, 2.1.1.355, 2.1.1.356, 2.1.1.357, 2.1.1.359, 2.1.1.360, 2.1.1.362, 2.1.1.60). Catalysed by [histone H3]-lysine4 N-trimethyltransferase ASH1L: ash1; [histone H3]-lysine4 N-trimethyltransferase MLL3: 122535534; [histone H3]-lysine4 N-trimethyltransferase MLL5: upSET; [histone H3]-lysine9 N-trimethyltransferase EHMT: G9a; [histone H3]-lysine4 N-trimethyltransferase SETD1: Set1; [histone H3]-lysine36 N-trimethyltransferase: Set2; [histone H3]-lysine36 N-dimethyltransferase NSD2: NSD; [histone H3]-lysine4/36 N-trimethyltransferase SMYD: Smyd3; [histone H3]-lysine79 N-trimethyltransferase: gpp; [histone H4]-N-methyl-L-lysine20 N-methyltransferase: Hmt4-20 (122538519); [histone H3]-lysine27 N-trimethyltransferase EZH2: E(z); [histone H3]-lysine36 N-dimethyltransferase SETMAR: 122538723; calmodulin-lysine N-methyltransferase: 122528506.
  Protein N6,N6-dimethyl-L-lysine <=> Protein N6,N6,N6-trimethyl-L-lysine. S-Adenosyl-L-methionine + Protein N6,N6-dimethyl-L-lysine <=> S-Adenosyl-L-homocysteine + Protein N6,N6,N6-trimethyl-L-lysine (R04867, EC 2.1.1.354, 2.1.1.355, 2.1.1.356, 2.1.1.359, 2.1.1.360, 2.1.1.366, 2.1.1.60). Catalysed by [histone H3]-lysine4 N-trimethyltransferase ASH1L: ash1; [histone H3]-lysine4 N-trimethyltransferase MLL3: 122535534; [histone H3]-lysine4 N-trimethyltransferase MLL5: upSET; [histone H3]-lysine9 N-trimethyltransferase EHMT: G9a; [histone H3]-N6,N6-dimethyl-lysine9 N-methyltransferase: egg (122531369); [histone H3]-lysine4 N-trimethyltransferase SETD1: Set1; [histone H3]-lysine36 N-trimethyltransferase: Set2; [histone H3]-lysine36 N-dimethyltransferase NSD2: NSD; [histone H3]-lysine4/36 N-trimethyltransferase SMYD: Smyd3; [histone H3]-lysine79 N-trimethyltransferase: gpp; [histone H3]-lysine27 N-trimethyltransferase EZH2: E(z); calmodulin-lysine N-methyltransferase: 122528506.
  Glutaminyl-tRNA <=> L-Glutamyl-tRNA(Gln). Glutaminyl-tRNA + L-Glutamate + Orthophosphate + ADP <=> L-Glutamyl-tRNA(Gln) + L-Glutamine + ATP + H2O (R03905, EC 6.3.5.7). Catalysed by aspartyl-tRNA(Asn)/glutamyl-tRNA(Gln) amidotransferase subunit A: GatA (122535856); aspartyl-tRNA(Asn)/glutamyl-tRNA(Gln) amidotransferase subunit B: GatB (122529990); aspartyl-tRNA(Asn)/glutamyl-tRNA(Gln) amidotransferase subunit C: GatC (122527665).
  3-Hydroxyisovaleryl-CoA <=> 3-Methylcrotonyl-CoA. 3-Hydroxyisovaleryl-CoA <=> 3-Methylcrotonyl-CoA + H2O (R04137, EC 4.2.1.17). Catalysed by enoyl-CoA hydratase: Echs1; enoyl-CoA hydratase / long-chain 3-hydroxyacyl-CoA dehydrogenase: Mtpalpha.
  2-Acyl-1-alkyl-sn-glycero-3-phosphate <=> 1-Alkyl-2-acylglycerol. 2-Acyl-1-alkyl-sn-glycero-3-phosphate + H2O <=> 1-Alkyl-2-acylglycerol + Orthophosphate (R04162, EC 3.1.3.4). Catalysed by phospholipid phosphatase: 122527384, wun.
  Globoside <=> alpha-D-Galactosyl-(1->4)-beta-D-galactosyl-(1->4)-beta-D-glucosyl-(1<->1)-ceramide. alpha-D-Galactosyl-(1->4)-beta-D-galactosyl-(1->4)-beta-D-glucosyl-(1<->1)-ceramide + N-Acetyl-D-galactosamine <=> Globoside + H2O (R04184, EC 3.2.1.52). Catalysed by hexosaminidase: Hexo1, 122534733.
  (2S,3S)-3-Hydroxy-2-methylbutanoyl-CoA <=> 2-Methylacetoacetyl-CoA. (2S,3S)-3-Hydroxy-2-methylbutanoyl-CoA + NAD+ <=> 2-Methylacetoacetyl-CoA + NADH + H+ (R04203, EC 1.1.1.178, 1.1.1.35). Catalysed by 3-hydroxyacyl-CoA dehydrogenase / 3-hydroxy-2-methylbutyryl-CoA dehydrogenase: 122535016, scu (122535905).
  (2S,3S)-3-Hydroxy-2-methylbutanoyl-CoA <=> 2-Methylbut-2-enoyl-CoA. (2S,3S)-3-Hydroxy-2-methylbutanoyl-CoA <=> 2-Methylbut-2-enoyl-CoA + H2O (R04204, EC 4.2.1.17). Catalysed by enoyl-CoA hydratase: Echs1; enoyl-CoA hydratase / long-chain 3-hydroxyacyl-CoA dehydrogenase: Mtpalpha.
  2-Methylbut-2-enoyl-CoA <=> (S)-2-Methylbutanoyl-CoA. (S)-2-Methylbutanoyl-CoA + Acceptor <=> 2-Methylbut-2-enoyl-CoA + Reduced acceptor (R03172, EC 1.3.8.1, 1.3.8.5, 1.3.8.7). Catalysed by butyryl-CoA dehydrogenase: Arc42; acyl-CoA dehydrogenase: Mcad; short-chain 2-methylacyl-CoA dehydrogenase: 122533719.
  2-Aminoethylphosphonate <=> CMP-2-aminoethylphosphonate. CTP + 2-Aminoethylphosphonate <=> Diphosphate + CMP-2-aminoethylphosphonate (R04247, EC 2.7.7.14). Catalysed by ethanolamine-phosphate cytidylyltransferase: Pect.
  CMP-2-aminoethylphosphonate <=> Diacylglyceryl-2-aminoethylphosphonate. CMP-2-aminoethylphosphonate + 1,2-Diacyl-sn-glycerol <=> CMP + Diacylglyceryl-2-aminoethylphosphonate (R04920, EC 2.7.8.1). Catalysed by ethanolaminephosphotransferase: 122527136; choline/ethanolamine phosphotransferase: bbc.
  O-1-Alk-1-enyl-2-acyl-sn-glycero-3-phosphoethanolamine <=> 1-Alkyl-2-acylglycerophosphoethanolamine. 1-Alkyl-2-acylglycerophosphoethanolamine + 2 Ferrocytochrome b5 + Oxygen + 2 H+ <=> O-1-Alk-1-enyl-2-acyl-sn-glycero-3-phosphoethanolamine + 2 Ferricytochrome b5 + 2 H2O (R04571, EC 1.14.19.77). Catalysed by plasmanylethanolamine desaturase: Kua (122531062).
  O-1-Alk-1-enyl-2-acyl-sn-glycero-3-phosphoethanolamine <=> 1-Alkenyl-2-acylglycerol. O-1-Alk-1-enyl-2-acyl-sn-glycero-3-phosphoethanolamine + CMP <=> 1-Alkenyl-2-acylglycerol + CDP-ethanolamine (R07384, EC 2.7.8.1). Catalysed by ethanolaminephosphotransferase: 122527136; choline/ethanolamine phosphotransferase: bbc.
  O-1-Alk-1-enyl-2-acyl-sn-glycero-3-phosphoethanolamine <=> 2-Acyl-1-(1-alkenyl)-sn-glycero-3-phosphate. O-1-Alk-1-enyl-2-acyl-sn-glycero-3-phosphoethanolamine + H2O <=> 2-Acyl-1-(1-alkenyl)-sn-glycero-3-phosphate + Ethanolamine (R07385, EC 3.1.4.4). Catalysed by phospholipase D1/2: Pld; phospholipase D3/4: 122538162.
  Phosphatidylinositol-3,4,5-trisphosphate <=> 1-Phosphatidyl-D-myo-inositol 4,5-bisphosphate. Phosphatidylinositol-3,4,5-trisphosphate + H2O <=> 1-Phosphatidyl-D-myo-inositol 4,5-bisphosphate + Orthophosphate (R04513, EC 3.1.3.67). Catalysed by phosphatidylinositol-3,4,5-trisphosphate 3-phosphatase and dual-specificity protein phosphatase PTEN: Pten.
  Phosphatidylinositol-3,4,5-trisphosphate <=> 1-Phosphatidyl-D-myo-inositol 4,5-bisphosphate. ATP + 1-Phosphatidyl-D-myo-inositol 4,5-bisphosphate <=> ADP + Phosphatidylinositol-3,4,5-trisphosphate (R04545, EC 2.7.1.153). Catalysed by phosphatidylinositol-4,5-bisphosphate 3-kinase catalytic subunit alpha/beta/delta: Pi3K92E (122536555).
  N-Acetyl-D-galactosaminyl-(N-acetylneuraminyl)-D-galactosyl-D-glucosylceramide <=> GM3. N-Acetyl-D-galactosaminyl-(N-acetylneuraminyl)-D-galactosyl-D-glucosylceramide + H2O <=> GM3 + N-Acetyl-D-galactosamine (R04586, EC 3.2.1.52). Catalysed by hexosaminidase: Hexo1, 122534733.
  5-Hydroxyindoleacetaldehyde <=> 5-Hydroxyindoleacetate. 5-Hydroxyindoleacetaldehyde + NAD+ + H2O <=> 5-Hydroxyindoleacetate + H+ + NADH (R04903, EC 1.2.1.3). Catalysed by aldehyde dehydrogenase (NAD+): 122531607, Aldh; aldehyde dehydrogenase family 7 member A1: Aldh7A1.
  5-Hydroxykynurenamine <=> 5-Hydroxykynurenine. 5-Hydroxykynurenamine + CO2 <=> 5-Hydroxykynurenine (R04909, EC 4.1.1.28). Catalysed by aromatic-L-amino-acid/L-tryptophan decarboxylase: Ddc.
  Se-Methyl-L-selenocysteine <=> Methaneselenol. Se-Methyl-L-selenocysteine + H2O <=> Pyruvate + Ammonia + Methaneselenol (R09366, EC 4.4.1.1, 4.4.1.13). Catalysed by kynurenine---oxoglutarate transaminase / cysteine-S-conjugate beta-lyase / glutamine---phenylpyruvate transaminase: Kyat; cystathionine gamma-lyase: Cth.
  L-Selenocystathionine <=> Selenohomocysteine. L-Selenocystathionine + H2O <=> Selenohomocysteine + Ammonia + Pyruvate (R04941, EC 4.4.1.13). Catalysed by kynurenine---oxoglutarate transaminase / cysteine-S-conjugate beta-lyase / glutamine---phenylpyruvate transaminase: Kyat.
  L-Selenomethionine <=> Methaneselenol. L-Selenomethionine + H2O <=> Methaneselenol + Ammonia + 2-Oxobutanoate (R04770, EC 4.4.1.1). Catalysed by cystathionine gamma-lyase: Cth.
  L-Selenomethionine <=> Selenomethionyl-tRNA(Met). ATP + L-Selenomethionine + tRNA(Met) <=> AMP + Diphosphate + Selenomethionyl-tRNA(Met) (R04773, EC 6.1.1.10). Catalysed by methionyl-tRNA synthetase: MetRS-m (122534240), MetRS (122536697).
  D-Urobilinogen <=> Bilirubin beta-diglucuronide. Bilirubin beta-diglucuronide + 2 H2O + 3 Reduced acceptor <=> D-Urobilinogen + 2 D-Glucuronate + 3 Acceptor (R04979, EC 3.2.1.31). Catalysed by beta-glucuronidase: 122528854.
  GA2 <=> Lactosylceramide. GA2 + H2O <=> Lactosylceramide + N-Acetyl-D-galactosamine (R03492, EC 3.2.1.52). Catalysed by hexosaminidase: Hexo1, 122534733.
  trans-3-Chloroacrylic acid <=> trans-3-Chloroallyl aldehyde. trans-3-Chloroallyl aldehyde + H2O <=> trans-3-Chloroacrylic acid + 2 H+ (R05237, EC 1.2.1.3). Catalysed by aldehyde dehydrogenase (NAD+): 122531607, Aldh.
  trans-3-Chloroallyl aldehyde <=> trans-3-Chloro-2-propene-1-ol. trans-3-Chloro-2-propene-1-ol + NAD+ <=> trans-3-Chloroallyl aldehyde + NADH + H+ (R05233, EC 1.1.1.1). Catalysed by S-(hydroxymethyl)glutathione dehydrogenase / alcohol dehydrogenase: Fdh.
  cis-3-Chloroacrylic acid <=> cis-3-Chloroallyl aldehyde. cis-3-Chloroallyl aldehyde + H2O <=> cis-3-Chloroacrylic acid + 2 H+ (R05238, EC 1.2.1.3). Catalysed by aldehyde dehydrogenase (NAD+): 122531607, Aldh.
  cis-3-Chloroallyl aldehyde <=> cis-3-Chloro-2-propene-1-ol. cis-3-Chloro-2-propene-1-ol + NAD+ <=> cis-3-Chloroallyl aldehyde + NADH + H+ (R05234, EC 1.1.1.1). Catalysed by S-(hydroxymethyl)glutathione dehydrogenase / alcohol dehydrogenase: Fdh.
  Chloroacetic acid <=> Chloroacetaldehyde. Chloroacetaldehyde + NAD+ + H2O <=> Chloroacetic acid + NADH + H+ (R05286, EC 1.2.1.3). Catalysed by aldehyde dehydrogenase (NAD+): 122531607, Aldh.
  Reduced riboflavin <=> Riboflavin. Reduced riboflavin + NADP+ <=> Riboflavin + NADPH + H+ (R05707, EC 1.5.1.30). Catalysed by biliverdin reductase / flavin reductase: 122538628.
  1-Phosphatidyl-1D-myo-inositol 3,5-bisphosphate <=> 1-Phosphatidyl-1D-myo-inositol 3-phosphate. ATP + 1-Phosphatidyl-1D-myo-inositol 3-phosphate <=> ADP + 1-Phosphatidyl-1D-myo-inositol 3,5-bisphosphate (R05802, EC 2.7.1.150). Catalysed by 1-phosphatidylinositol-3-phosphate 5-kinase: fab1 (122531272).
  Forssman antigen <=> Globoside. H2O + Forssman antigen <=> N-Acetyl-D-galactosamine + Globoside (R05966, EC 3.2.1.49). Catalysed by alpha-N-acetylgalactosaminidase: 122534920.
  Globo-H <=> Galactosylgloboside. GDP-L-fucose + Galactosylgloboside <=> GDP + Globo-H (R05968, EC 2.4.1.69). Catalysed by galactoside 2-L-fucosyltransferase 1/2: 122529980.
  L-Allothreonine <=> Glycine. L-Allothreonine <=> Glycine + Acetaldehyde (R06171, EC 4.1.2.48). Catalysed by threonine aldolase: 122535521.
  Gal-TypeIIA glycolipid <=> Type IIIH glycolipid. GDP-L-fucose + Gal-TypeIIA glycolipid <=> GDP + Type IIIH glycolipid (R06031, EC 2.4.1.69). Catalysed by galactoside 2-L-fucosyltransferase 1/2: 122529980.
  15(S)-HPETE <=> (15S)-15-Hydroxy-5,8,11-cis-13-trans-eicosatetraenoate. 2 Glutathione + 15(S)-HPETE <=> Glutathione disulfide + (15S)-15-Hydroxy-5,8,11-cis-13-trans-eicosatetraenoate + H2O (R07035, EC 1.11.1.12). Catalysed by phospholipid-hydroperoxide glutathione peroxidase: 122531333.
  1-(1-Alkenyl)-sn-glycero-3-phosphoethanolamine <=> O-1-Alk-1-enyl-2-acyl-sn-glycero-3-phosphoethanolamine. O-1-Alk-1-enyl-2-acyl-sn-glycero-3-phosphoethanolamine + H2O <=> 1-(1-Alkenyl)-sn-glycero-3-phosphoethanolamine + Carboxylate (R07379, EC 3.1.1.4). Catalysed by secretory phospholipase A2: 122528300, GXIVsPLA2, 122530409, 122531055, 122536300; calcium-independent phospholipase A2: iPLA2-VIA.
  1-(1-Alkenyl)-sn-glycero-3-phosphoethanolamine <=> 1-(1-Alkenyl)-sn-glycero-3-phosphate. 1-(1-Alkenyl)-sn-glycero-3-phosphoethanolamine + H2O <=> 1-(1-Alkenyl)-sn-glycero-3-phosphate + Ethanolamine (R07388, EC 3.1.4.39). Catalysed by lysophospholipase D: 122535685.
  9-cis-Retinol <=> 9-cis-Retinal. 9-cis-Retinol + NADP+ <=> 9-cis-Retinal + NADPH + H+ (R08383, EC 1.1.1.-). Catalysed by dehydrogenase/reductase SDR family member 4: 122538886; retinol dehydrogenase 12: 122537763.
  N-Acetyl-D-galactosamine <=> N-Acetyl-alpha-D-galactosamine 1-phosphate. N-Acetyl-D-galactosamine + ATP <=> N-Acetyl-alpha-D-galactosamine 1-phosphate + ADP (R08967, EC 2.7.1.157). Catalysed by N-acetylgalactosamine kinase: Galk (122529995).
  FADH2 <=> FAD. FAD + NADPH + H+ <=> FADH2 + NADP+ (R09520, EC 1.5.1.30). Catalysed by biliverdin reductase / flavin reductase: 122538628.
  Phosphatidylinositol-3,4,5-trisphosphate <=> 1-Phosphatidyl-1D-myo-inositol 3,4-bisphosphate. Phosphatidylinositol-3,4,5-trisphosphate + H2O <=> 1-Phosphatidyl-1D-myo-inositol 3,4-bisphosphate + Orthophosphate (R09827, EC 3.1.3.36). Catalysed by inositol polyphosphate 5-phosphatase INPP5B/F: Ocrl; inositol polyphosphate 5-phosphatase INPP5E: INPP5E; synaptojanin: Synj.
  Leukotriene C4 <=> Leukotriene D4. Leukotriene C4 + H2O <=> Leukotriene D4 + L-Glutamate (R09875, EC 3.4.19.14). Catalysed by gamma-glutamyltranspeptidase / glutathione hydrolase / leukotriene-C4 hydrolase: 122537776, 122538228.
  1D-chiro-Inositol <=> 1-Keto-D-chiro-inositol. 1D-chiro-Inositol + NAD+ <=> 1-Keto-D-chiro-inositol + NADH + H+ (R09951, EC 1.1.1.369). Catalysed by myo-inositol 2-dehydrogenase / D-chiro-inositol 1-dehydrogenase: 122535713.
  2,3-Epoxymenaquinone <=> Menaquinol. 2,3-Epoxymenaquinone + Gla protein + H2O <=> Menaquinol + Gla protein precursor + CO2 + Oxygen (R09991, EC 4.1.1.90). Catalysed by vitamin K-dependent gamma-carboxylase: GC.
  2,3-Epoxymenaquinone <=> Menaquinone. 2,3-Epoxymenaquinone + Dithiothreitol <=> Menaquinone + Oxidized dithiothreitol + H2O (R09992, EC 1.17.4.4). Catalysed by vitamin-K-epoxide reductase (warfarin-sensitive): Vkor.
  Very-long-chain (3R)-3-hydroxyacyl-CoA <=> Very-long-chain 3-oxoacyl-CoA. Very-long-chain (3R)-3-hydroxyacyl-CoA + NADP+ <=> Very-long-chain 3-oxoacyl-CoA + NADPH + H+ (R10826, EC 1.1.1.330). Catalysed by 17beta-estradiol 17-dehydrogenase / very-long-chain 3-oxoacyl-CoA reductase: 122538085, 122538204.
  Very-long-chain (3R)-3-hydroxyacyl-CoA <=> Very-long-chain trans-2,3-dehydroacyl-CoA. Very-long-chain (3R)-3-hydroxyacyl-CoA <=> Very-long-chain trans-2,3-dehydroacyl-CoA + H2O (R10827, EC 4.2.1.134). Catalysed by very-long-chain (3R)-3-hydroxyacyl-CoA dehydratase: Hacd1 (122533190), Hacd2 (122534213).
  1-Phosphatidyl-1D-myo-inositol 3,5-bisphosphate <=> 1-Phosphatidyl-1D-myo-inositol 5-phosphate. 1-Phosphatidyl-1D-myo-inositol 3,5-bisphosphate + H2O <=> 1-Phosphatidyl-1D-myo-inositol 5-phosphate + Orthophosphate (R10928, EC 3.1.3.95). Catalysed by myotubularin-related protein 1/2: mtm (122535589); myotubularin-related protein 3/4: 122531463; myotubularin-related protein 6/7/8: Mtmr6 (122533455); myotubularin-related protein 14: EDTP (122539110).
  1-Phosphatidyl-1D-myo-inositol 5-phosphate <=> 1-Phosphatidyl-D-myo-inositol 4,5-bisphosphate. ATP + 1-Phosphatidyl-1D-myo-inositol 5-phosphate <=> ADP + 1-Phosphatidyl-D-myo-inositol 4,5-bisphosphate (R05803, EC 2.7.1.149). Catalysed by 1-phosphatidylinositol-5-phosphate 4-kinase: PIP4K (122528047).
  (S)-2-Aminobutanoate <=> 2-Oxobutanoate. (S)-2-Aminobutanoate + 2-Oxoglutarate <=> 2-Oxobutanoate + L-Glutamate (R10991, EC 2.6.1.42). Catalysed by branched-chain amino acid aminotransferase: Bcat.
  (S)-2-Aminobutanoate <=> 2-Oxobutanoate. L-Alanine + 2-Oxobutanoate <=> Pyruvate + (S)-2-Aminobutanoate (R10992, EC 2.6.1.44). Catalysed by alanine-glyoxylate transaminase / (R)-3-amino-2-methylpropionate-pyruvate transaminase: 122531703.
  (S)-2-Aminobutanoate <=> gamma-L-Glutamyl-L-2-aminobutyrate. ATP + L-Glutamate + (S)-2-Aminobutanoate <=> ADP + Orthophosphate + gamma-L-Glutamyl-L-2-aminobutyrate (R10993, EC 6.3.2.2). Catalysed by glutamate---cysteine ligase catalytic subunit: Gclc; glutamate---cysteine ligase regulatory subunit: Gclm.
  gamma-L-Glutamyl-L-2-aminobutyrate <=> Ophthalmate. ATP + gamma-L-Glutamyl-L-2-aminobutyrate + Glycine <=> ADP + Orthophosphate + Ophthalmate (R10994, EC 6.3.2.3). Catalysed by glutathione synthase: 122528691, 122530076.
  1-Phosphatidyl-1D-myo-inositol 3,5-bisphosphate <=> 1-Phosphatidyl-1D-myo-inositol 3-phosphate. 1-Phosphatidyl-1D-myo-inositol 3,5-bisphosphate + H2O <=> 1-Phosphatidyl-1D-myo-inositol 3-phosphate + Orthophosphate (R12124, EC 3.1.3.-). Catalysed by phosphatidylinositol 3,5-bisphosphate 5-phosphatase: FIG4 (122538413).
  Polyprenol <=> Dolichol. Dolichol + NADP+ <=> Polyprenol + NADPH + H+ (R12299, EC 1.3.1.94). Catalysed by 3-oxo-5-alpha-steroid 4-dehydrogenase 3 / polyprenol reductase: 122538194.
  Dolichol <=> Dolichyl phosphate. CTP + Dolichol <=> CDP + Dolichyl phosphate (R01018, EC 2.7.1.108). Catalysed by dolichol kinase: Dolk (122532325).
  Dolichal <=> ditrans,polycis-Polyprenal. Dolichal + NADP+ <=> ditrans,polycis-Polyprenal + NADPH + H+ (R13444, EC 1.3.1.94). Catalysed by 3-oxo-5-alpha-steroid 4-dehydrogenase 3 / polyprenol reductase: 122538194.
  C22972 <=> C22966 + Hexadecanoic acid. C22972 + H2O <=> C22966 + Hexadecanoic acid (R12687, EC 3.-.-.-). Catalysed by GPI inositol-deacylase: PGAP1.
  C22966 <=> C22967. C22966 + H2O <=> C22967 + Unsaturated fatty acid (R13395, EC 3.1.1.-). Catalysed by post-GPI attachment to proteins factor 3: PGAP3.
  Acyl-[acyl-carrier protein] + Malonyl-[acyl-carrier protein] <=> 3-Oxoacyl-[acyl-carrier protein] + CO2 + Acyl-carrier protein (R02768, EC 2.3.1.179). Catalysed by 3-oxoacyl-[acyl-carrier-protein] synthase II: 122538223.

## Other genes on the map
  122530813: cytochrome b-c1 complex subunit Rieske, mitochondrial-like [K00411; EC 7.1.1.8]
  RFeSP (122532536): cytochrome b-c1 complex subunit Rieske, mitochondrial isoform X1 [K00411; EC 7.1.1.8]
  Cyt-c1 (122532374): cytochrome c1, heme protein, mitochondrial isoform X1 [K00413]
  UQCR-C2 (122532304): cytochrome b-c1 complex subunit 2, mitochondrial [K00415]
  UQCR-11 (122537055): cytochrome b-c1 complex subunit 6, mitochondrial-like [K00416]
  122530469: cytochrome b-c1 complex subunit 7-like [K00417]
  122534638: cytochrome b-c1 complex subunit 7-like [K00417]
  UQCR-Q (122539034): cytochrome b-c1 complex subunit 8 [K00418]
  122539090: cytochrome b-c1 complex subunit 8-like [K00418]
  122531334: cytochrome b-c1 complex subunit 9-like [K00419]
  ox (122532168): cytochrome b-c1 complex subunit 9-like [K00419]
  UQCR-6.4 (122536879): cytochrome b-c1 complex subunit 10-like [K00420]
  122527312: acyl-CoA Delta-9 desaturase-like [K00507; EC 1.14.19.1]
  122533916: acyl-CoA Delta-9 desaturase-like [K00507; EC 1.14.19.1]
  122533919: acyl-CoA Delta-9 desaturase [K00507; EC 1.14.19.1]
  122533920: acyl-CoA Delta-9 desaturase isoform X1 [K00507; EC 1.14.19.1]
  122533921: acyl-CoA Delta-9 desaturase-like [K00507; EC 1.14.19.1]
  Hsepi (122537017): D-glucuronyl C5-epimerase B isoform X1 [K01793; EC 5.1.3.17]
  ATPsynB (122537533): ATP synthase subunit b, mitochondrial [K02127]
  ATPsynC (122527129): ATP synthase lipid-binding protein, mitochondrial [K02128]
  ATPsynE (122533090): ATP synthase subunit e, mitochondrial [K02129]
  ATPsynF (122536254): putative ATP synthase subunit f, mitochondrial [K02130]
  122531438: ATP synthase-coupling factor 6, mitochondrial-like [K02131]
  blw (122527592): ATP synthase subunit alpha, mitochondrial [K02132]
  ATPsynbeta (122529462): ATP synthase subunit beta, mitochondrial [K02133; EC 7.1.2.2]
  ATPsyndelta (122537000): ATP synthase subunit delta, mitochondrial [K02134]
  122537965: protein stunted-like isoform X1 [K02135]
  ATPsyngamma (122528028): ATP synthase subunit gamma, mitochondrial [K02136]
  ATPsynO (122531939): ATP synthase subunit O, mitochondrial [K02137]
  122532311: ATP synthase subunit d, mitochondrial-like [K02138]
  ATPsynG (122530458): ATP synthase subunit g, mitochondrial [K02140]
  VhaSFD (122528664): V-type proton ATPase subunit H [K02144]
  122527286: V-type proton ATPase catalytic subunit A [K02145; EC 7.1.2.2]
  VhaAC39-1 (122530457): V-type proton ATPase subunit d [K02146]
  Vha55 (122534143): V-type proton ATPase subunit B [K02147]
  Vha44 (122537554): V-type proton ATPase subunit C isoform X1 [K02148]
  Vha36-1 (122527940): V-type proton ATPase subunit D 1 [K02149]
  Vha26 (122532072): V-type proton ATPase subunit E [K02150]
  Vha14-1 (122538471): V-type proton ATPase subunit F [K02151]
  Vha13 (122536619): V-type proton ATPase subunit G [K02152]
  122534013: V-type proton ATPase subunit e 2-like [K02153]
  Vha100-2 (122530169): V-type proton ATPase 116 kDa subunit a1 isoform X1 [K02154]
  Vha100-1 (122533325): V-type proton ATPase 116 kDa subunit a1 isoform X1 [K02154]
  Vha16 (122534842): V-type proton ATPase 16 kDa proteolipid subunit [K02155]
  Cox11 (122533991): cytochrome c oxidase assembly protein COX11, mitochondrial [K02258]
  Cox17 (122527443): cytochrome c oxidase copper chaperone [K02260]
  122534889: cytochrome c oxidase subunit 4 isoform 1, mitochondrial-like [K02263]
  COX5A (122530413): cytochrome c oxidase subunit 5A, mitochondrial [K02264]
  122533670: cytochrome c oxidase subunit 5B, mitochondrial-like [K02265]
  122538258: cytochrome c oxidase subunit 6A1, mitochondrial-like [K02266]
  122537012: cytochrome c oxidase subunit 6B1-like [K02267]
  Cox6c (122531913): cytochrome c oxidase subunit 6C-like [K02268]
  COX7C (122527142): cytochrome c oxidase subunit 7C, mitochondrial [K02272]
  Oscillin (122532160): glucosamine-6-phosphate isomerase [K02564; EC 3.5.99.6]
  sfl (122538902): bifunctional heparan sulfate N-deacetylase/N-sulfotransferase [K02577; EC 3.5.1.-, 2.8.2.8]
  122529359: acetyl-coenzyme A transporter 1 [K03372; EC 2.3.1.-]
  VhaPPA1-1 (122529422): V-type proton ATPase 21 kDa proteolipid subunit [K03661]
  122532801: uncharacterized protein LOC122532801 [K03662]
  ND-18 (122529800): NADH dehydrogenase [ubiquinone] iron-sulfur protein 4, mitochondrial [K03937]
  ND-13A (122535709): NADH dehydrogenase [ubiquinone] iron-sulfur protein 6, mitochondrial [K03939]
  ND-MWFE (122530762): uncharacterized protein LOC122530762 [K03945]
  ND-B8 (122535903): NADH dehydrogenase [ubiquinone] 1 alpha subcomplex subunit 2 [K03946]
  ND-MLRQ (122528540): cytochrome c oxidase subunit NDUFA4 [K03948]
  ND-13B (122533302): NADH dehydrogenase [ubiquinone] 1 alpha subcomplex subunit 5 [K03949]
  ND-B14 (122536450): NADH dehydrogenase [ubiquinone] 1 alpha subcomplex subunit 6 [K03950]
  122527630: NADH dehydrogenase [ubiquinone] 1 alpha subcomplex subunit 7-like [K03951]
  ND-19 (122528716): NADH dehydrogenase [ubiquinone] 1 alpha subcomplex subunit 8 [K03952]
  ND-39 (122528713): NADH dehydrogenase [ubiquinone] 1 alpha subcomplex subunit 9, mitochondrial [K03953]
  ND-42 (122527155): NADH dehydrogenase [ubiquinone] 1 alpha subcomplex subunit 10, mitochondrial isoform X1 [K03954]
  ND-ACP (122536468): acyl carrier protein, mitochondrial isoform X1 [K03955]
  Ndufb2 (122531613): NADH dehydrogenase [ubiquinone] 1 beta subcomplex subunit 2, mitochondrial-like [K03958]
  ND-B12 (122534862): NADH dehydrogenase [ubiquinone] 1 beta subcomplex subunit 3 [K03959]
  ND-B15 (122539170): uncharacterized protein LOC122539170 [K03960]
  ND-SGDH (122527813): NADH dehydrogenase [ubiquinone] 1 beta subcomplex subunit 5, mitochondrial [K03961]
  ND-B18 (122528003): NADH dehydrogenase [ubiquinone] 1 beta subcomplex subunit 7 [K03963]
  ND-ASHI (122533031): NADH dehydrogenase [ubiquinone] 1 beta subcomplex subunit 8, mitochondrial [K03964]
  ND-B22 (122529890): NADH dehydrogenase [ubiquinone] 1 beta subcomplex subunit 9 [K03965]
  ND-PDSW (122534528): NADH dehydrogenase [ubiquinone] 1 beta subcomplex subunit 10 [K03966]
  ND-B14.5B (122539076): NADH dehydrogenase [ubiquinone] 1 subunit C2 [K03968]
  GAA1 (122530831): glycosylphosphatidylinositol anchor attachment 1 protein isoform X1 [K05289]
  PIG-K (122530945): putative GPI-anchor transamidase [K05290]
  PIG-S (122536094): GPI transamidase component PIG-S isoform X1 [K05291]
  PIG-T (122535928): GPI transamidase component PIG-T [K05292]
  PIG-U (122527400): phosphatidylinositol glycan anchor biosynthesis class U protein [K05293]
  122527681: cytochrome c-1-like [K08738]
  CytC (122530358): cytochrome c [K08738]
  NP15.6 (122536683): NADH dehydrogenase [ubiquinone] 1 beta subcomplex subunit 11, mitochondrial [K11351]
  ND-B17.2 (122529003): probable NADH dehydrogenase [ubiquinone] 1 alpha subcomplex subunit 12 [K11352]
  ND-B16.6 (122527845): NADH dehydrogenase [ubiquinone] 1 alpha subcomplex subunit 13 [K11353]
  122527519: cytochrome P450 307a1-like [K14939]
  Pfrx (122535075): 6-phosphofructo-2-kinase/fructose-2, 6-bisphosphatase isoform X1 [K19029; EC 2.7.1.105, 3.1.3.46]
  122536462: tyrosine decarboxylase-like [K22329; EC 4.1.1.25]
  122536463: aromatic-L-amino-acid decarboxylase-like [K22329; EC 4.1.1.25]

## Modules complete in this genome
  Serine biosynthesis, glycerate-3P => serine (M00020)
  GABA (gamma-Aminobutyrate) shunt (M00027)
  C10-C20 isoprenoid biosynthesis, non-plant eukaryotes (M00367)
  Methionine degradation (M00035)
  Pyrimidine degradation, uracil => beta-alanine, thymine => 3-aminoisobutanoate (M00046)
  De novo purine biosynthesis, PRPP + glutamine => IMP (M00048)
  Adenine ribonucleotide biosynthesis, IMP => ADP,ATP (M00049)
  Guanine ribonucleotide biosynthesis, IMP => GDP,GTP (M00050)
  Pyrimidine ribonucleotide biosynthesis, UMP => UDP/UTP,CDP/CTP (M00052)
  Inositol phosphate metabolism, PI=> PIP2 => Ins(1,4,5)P3 => Ins(1,3,4,5)P4 (M00130)
  Polyamine biosynthesis, arginine => ornithine => putrescine (M00134)
  Deoxyribonucleotide biosynthesis, ADP/GDP/CDP/UDP => dATP/dGTP/dCTP/dUTP (M00053)
  Leucine degradation, leucine => acetoacetate + acetyl-CoA (M00036)
  beta-Oxidation, acyl-CoA synthesis (M00086)
  C1-unit interconversion, eukaryotes (M00141)
  N-glycan precursor biosynthesis (M00055)
  Glycosaminoglycan biosynthesis, linkage tetrasaccharide (M00057)
  Glycosaminoglycan biosynthesis, heparan sulfate backbone (M00059)
  Cysteine biosynthesis, homocysteine + serine => cysteine (M00338)
  Tyrosine degradation, tyrosine => homogentisate (M00044)
  Succinate dehydrogenase (ubiquinone) (M00148)
  Citrate cycle, first carbon oxidation, oxaloacetate => 2-oxoglutarate (M00010)
  Citrate cycle, second carbon oxidation, 2-oxoglutarate => oxaloacetate (M00011)
  Glycolysis, core module involving three-carbon compounds (M00002)
  Gluconeogenesis, oxaloacetate => fructose-6P (M00003)
  Pentose phosphate pathway (Pentose phosphate cycle) (M00004)
  PRPP biosynthesis, ribose-5P => PRPP (M00005)
  Pentose phosphate pathway, oxidative phase, glucose-6P => ribulose-5P (M00006)
  Glycolysis (Embden-Meyerhof pathway), glucose => pyruvate (M00001)
  Glutathione biosynthesis, glutamate => glutathione (M00118)
  Fatty acid elongation in endoplasmic reticulum (M00415)
  Pentose phosphate pathway, non-oxidative phase, fructose-6P => ribose-5P (M00007)
  Citrate cycle (TCA cycle, Krebs cycle) (M00009)
  Malonate semialdehyde pathway, propanoyl-CoA => acetyl-CoA (M00013)
  Glucuronate pathway (uronate pathway) (M00014)
  Proline biosynthesis, glutamate => proline (M00015)
  Coenzyme A biosynthesis, pantothenate => CoA (M00120)
  C5 isoprenoid biosynthesis, mevalonate pathway (M00095)
  Acylglycerol degradation (M00098)
  Sphingosine biosynthesis (M00099)
  Sphingosine degradation (M00100)
  UDP-Glc biosynthesis, Glc => UDP-Glc (M00549)
  Glycine cleavage system (M00621)
  Galactose degradation, Leloir pathway, galactose => alpha-D-glucose-1P (M00632)
  UDP-Gal biosynthesis, Gal => UDP-Gal (M00554)
  N-glycosylation by oligosaccharyltransferase (M00072)
  V-type ATPase, eukaryotes (M00160)
  Fatty acid biosynthesis, initiation (M00082)
  Fatty acid biosynthesis, elongation (M00083)
  Pyruvate oxidation, pyruvate => acetyl-CoA (M00307)
  Fatty acid elongation in mitochondria (M00085)
  beta-Oxidation (M00087)
  Triacylglycerol biosynthesis (M00089)
  Phosphatidylcholine (PC) biosynthesis, choline => PC (M00090)
  Phosphatidylethanolamine (PE) biosynthesis, ethanolamine => PE (M00092)
  Ceramide biosynthesis (M00094)
  beta-Oxidation, peroxisome, VLCFA (M00861)
  Tetrahydrobiopterin biosynthesis, GTP => BH4 (M00842)
  Glycogen degradation, glycogen => glucose-6P (M00855)
  Lipoic acid biosynthesis, eukaryotes, octanoyl-ACP => dihydrolipoyl-H (M00882)
  Lipoic acid biosynthesis, animals and bacteria, octanoyl-ACP => dihydrolipoyl-H => dihydrolipoyl-E2 (M00883)
  Molybdenum cofactor biosynthesis, GTP => molybdenum cofactor (M00880)
  UDP-GlcNAc biosynthesis, eukaryotes, Fru-6P => UDP-GlcNAc (M00892)
  Proline degradation, proline => glutamate (M00970)
  Proline metabolism (M00972)
  Guanine ribonucleotide degradation, GMP => Urate (M00959)
  Adenine ribonucleotide degradation, AMP => Urate (M00958)
  GDP-L-Fuc biosynthesis, GDP-Man => GDP-L-Fuc (M01016)
  GPI-anchor remodeling (M00983)
  Molting hormone biosynthesis, insects, 2,22,25-trideoxyecdysone => ecdysone => 20-hydroxyecdysone (M01013)
  UDP-GlcNAc biosynthesis, GlcNAc => UDP-GlcNAc (M01003)
  GDP-Man biosynthesis, Man => GDP-Man (M01015)
  GDP-Man biosynthesis, Fru-6P => GDP-Man (M01000)

## Related pathways
  Glycolysis / Gluconeogenesis; Citrate cycle (TCA cycle); Pentose phosphate pathway; Pentose and glucuronate interconversions; Fructose and mannose metabolism; Galactose metabolism; Ascorbate and aldarate metabolism; Fatty acid biosynthesis; Fatty acid elongation; Fatty acid degradation; Steroid biosynthesis; Ubiquinone and other terpenoid-quinone biosynthesis; Oxidative phosphorylation; Arginine biosynthesis; Purine metabolism; Caffeine metabolism; Pyrimidine metabolism; Alanine, aspartate and glutamate metabolism; Glycine, serine and threonine metabolism; Cysteine and methionine metabolism; Valine, leucine and isoleucine degradation; Valine, leucine and isoleucine biosynthesis; Lysine degradation; Arginine and proline metabolism; Histidine metabolism; Tyrosine metabolism; Phenylalanine metabolism; Tryptophan metabolism; Phenylalanine, tyrosine and tryptophan biosynthesis; beta-Alanine metabolism; Taurine and hypotaurine metabolism; Phosphonate and phosphinate metabolism; Selenocompound metabolism; D-Amino acid metabolism; Glutathione metabolism; Starch and sucrose metabolism; N-Glycan biosynthesis; Other glycan degradation; Mucin type O-glycan biosynthesis; Various types of N-glycan biosynthesis; Other types of O-glycan biosynthesis; Mannose type O-glycan biosynthesis; Amino sugar and nucleotide sugar metabolism; Glycosaminoglycan degradation; Glycosaminoglycan biosynthesis - chondroitin sulfate / dermatan sulfate; Glycosaminoglycan biosynthesis - heparan sulfate / heparin; Glycerolipid metabolism; Inositol phosphate metabolism; Glycosylphosphatidylinositol (GPI)-anchor biosynthesis; Glycerophospholipid metabolism; Ether lipid metabolism; Arachidonic acid metabolism; alpha-Linolenic acid metabolism; Sphingolipid metabolism; Glycosphingolipid biosynthesis - lacto and neolacto series; Glycosphingolipid biosynthesis - globo and isoglobo series; Glycosphingolipid biosynthesis - ganglio series; Pyruvate metabolism; Glyoxylate and dicarboxylate metabolism; Propanoate metabolism; Butanoate metabolism; One carbon pool by folate; Thiamine metabolism; Riboflavin metabolism; Vitamin B6 metabolism; Nicotinate and nicotinamide metabolism; Pantothenate and CoA biosynthesis; Biotin metabolism; Lipoic acid metabolism; Folate biosynthesis; Retinol metabolism; Porphyrin metabolism; Terpenoid backbone biosynthesis; Nitrogen metabolism; Sulfur metabolism; Metabolism of xenobiotics by cytochrome P450; Insect hormone biosynthesis; Drug metabolism - cytochrome P450; Drug metabolism - other enzymes; Biosynthesis of unsaturated fatty acids
